Aliivibrio_sp_A2_bc49_testmultiplegenomes (TheMEMOLab/SalmonMicrobialGenomeAtlas_SMGA): Methane metabolism
Organism: an organism or community that the file does not name
6 reactions and 8 genes.
The model file names no subsystems; reactions are grouped by the subsystem or pathway that their identifiers have in BiGG, VMH, KEGG or MetaCyc, so a group may be only a fragment of its pathway.

1. S Formylglutathione hydrolase, EC 3.1.2.12
   H2O + S-Formylglutathione <=> H+ + Reduced glutathione + Formate  (cytosol)
   Genes: Aliivibrio_sp._A2_bc49__testmultiplegenomes.RAST.CDS.1760

2. S hydroxymethylglutathione synthase, EC 4.4.1.22
   Reduced glutathione + Formaldehyde <=> Hydroxymethylglutathione  (cytosol)
   Genes: Aliivibrio_sp._A2_bc49__testmultiplegenomes.RAST.CDS.4133

3. S hydroxymethylglutathione dehydrogenase, EC 1.-.-.-, 1.1.1.284
   NAD+ + Hydroxymethylglutathione <=> H+ + NADH + S-Formylglutathione  (cytosol)
   Genes: Aliivibrio_sp._A2_bc49__testmultiplegenomes.RAST.CDS.1755 or Aliivibrio_sp._A2_bc49__testmultiplegenomes.RAST.CDS.1759

4. ATP D fructose 6 phosphate 1 phosphotransferase, EC 2.7.1.11
   ATP + D-Fructose 6-phosphate => H+ + ADP + D-Fructose 1,6-bisphosphate  (cytosol)
   Genes: Aliivibrio_sp._A2_bc49__testmultiplegenomes.RAST.CDS.2655

5. D Fructose 1 6 bisphosphate 1 phosphohydrolase, EC 3.1.3.11
   H2O + D-Fructose 1,6-bisphosphate => Phosphate + D-Fructose 6-phosphate  (cytosol)
   Genes: Aliivibrio_sp._A2_bc49__testmultiplegenomes.RAST.CDS.2161 or Aliivibrio_sp._A2_bc49__testmultiplegenomes.RAST.CDS.2213

6. D fructose 1 6 bisphosphate D glyceraldehyde 3 phosphate lyase glycerone phosphate forming, EC 4.1.2.13
   D-Fructose 1,6-bisphosphate <=> Dihydroxyacetone phosphate + Glyceraldehyde 3-phosphate  (cytosol)
   Genes: Aliivibrio_sp._A2_bc49__testmultiplegenomes.RAST.CDS.1975

Genes: Aliivibrio_sp._A2_bc49__testmultiplegenomes.RAST.CDS.1760, Aliivibrio_sp._A2_bc49__testmultiplegenomes.RAST.CDS.2655, Aliivibrio_sp._A2_bc49__testmultiplegenomes.RAST.CDS.2161, Aliivibrio_sp._A2_bc49__testmultiplegenomes.RAST.CDS.2213, Aliivibrio_sp._A2_bc49__testmultiplegenomes.RAST.CDS.1975, Aliivibrio_sp._A2_bc49__testmultiplegenomes.RAST.CDS.4133, Aliivibrio_sp._A2_bc49__testmultiplegenomes.RAST.CDS.1755, Aliivibrio_sp._A2_bc49__testmultiplegenomes.RAST.CDS.1759